Path2Models BMID000000141561: Biotin metabolism
Organism: Lactobacillus reuteri (strain ATCC 55730 / SD2112)
10 reactions and 6 genes.
The model assigns no subsystems; reactions are grouped by the KEGG pathway of their KEGG reaction, so a group may be only a fragment of its pathway. Arrows are two-way because the pipeline did not curate directions.

- H(+) + AMP + Holo-[carboxylase] <=> biotinyl-5'-AMP + Apo-[carboxylase] in the intracellular. Biotinyl-5'-AMP:apo-[carboxylase] ligase (AMP-forming) (EC 6.3.4.10, 6.3.4.11, 6.3.4.15, 6.3.4.9), encoded by HMPREF0538_21989.
- H(+) + ATP + biotin <=> diphosphate(3-) + biotinyl-5'-AMP in the intracellular. biotin:CoA ligase (AMP-forming) (EC 6.2.1.11, 6.3.4.10, 6.3.4.11, 6.3.4.15, 6.3.4.9), encoded by HMPREF0538_21989.
- H(+) + NADPH + 3-Ketoglutaryl-[acp] methyl ester <=> NADP(+) + 3-Hydroxyglutaryl-[acp] methyl ester in the intracellular. 3-hydroxyglutaryl-[acp]-methyl-ester:NADP+ oxidoreductase (EC 1.1.1.100), encoded by HMPREF0538_20009.
- H2O + Enoylglutaryl-[acp] methyl ester <=> 3-Hydroxyglutaryl-[acp] methyl ester in the intracellular. 3-hydroxyglutaryl-[acp]-methyl-ester hydro-lyase (EC 4.2.1.59), encoded by HMPREF0538_20006 or HMPREF0538_20014.
- H(+) + NADPH + Enoylglutaryl-[acp] methyl ester <=> NADP(+) + Glutaryl-[acp] methyl ester in the intracellular. glutaryl-[acp]-methyl-ester:NADP+ oxidoreductase (EC 1.3.1.10), encoded by HMPREF0538_20002.
- CO(2) + holo-[acyl-carrier protein] + 3-Ketopimeloyl-[acp] methyl ester <=> carboxyacetyl-[acyl-carrier protein] + Glutaryl-[acp] methyl ester in the intracellular. glutaryl-[acp]-methyl-ester:malonyl-[acyl-carrier protein] C-acyltransferase (decarboxylating) (EC 2.3.1.179, 2.3.1.41), encoded by HMPREF0538_20008.
- CO(2) + holo-[acyl-carrier protein] + 3-Ketoglutaryl-[acp] methyl ester <=> carboxyacetyl-[acyl-carrier protein] + Malonyl-[acp] methyl ester in the intracellular. malonyl-[acyl-carrier protein]-methyl-ester:malonyl-[acyl-carrier protein] C-acyltransferase (EC 2.3.1.179, 2.3.1.41), encoded by HMPREF0538_20008.
- H(+) + NADPH + 3-Ketopimeloyl-[acp] methyl ester <=> NADP(+) + 3-Hydroxypimeloyl-[acp] methyl ester in the intracellular. 3-hydroxypimeloyl-[acp]-methyl-ester:NADP+ oxidoreductase (EC 1.1.1.100), encoded by HMPREF0538_20009.
- H2O + Enoylpimeloyl-[acp] methyl ester <=> 3-Hydroxypimeloyl-[acp] methyl ester in the intracellular. 3-hydroxypimeloyl-[acp]-methyl-ester hydro-lyase (EC 4.2.1.59), encoded by HMPREF0538_20006 or HMPREF0538_20014.
- H(+) + NADPH + Enoylpimeloyl-[acp] methyl ester <=> Pimelyl-[acyl-carrier protein] methyl ester + NADP(+) in the intracellular. pimelyl-[acyl-carrier protein]-methyl-ester:NADP+ oxidoreductase (EC 1.3.1.10), encoded by HMPREF0538_20002.

Genes: HMPREF0538_21989, HMPREF0538_20009, HMPREF0538_20006, HMPREF0538_20014, HMPREF0538_20002, HMPREF0538_20008